AGORA2 Catenibacterium mitsuokai DSM 15897: Urea cycle
Organism: Catenibacterium mitsuokai DSM 15897
6 reactions and 5 genes.

- Acetyl-CoA + L-glutamate -> N-acetyl-L-glutamate(2-) + Coenzyme A + proton in the cytosol. N-acetylglutamate synthase (EC 2.3.1.1), encoded by 451640.5.1471_19_1.peg or 451640.5.1471_19_1.peg.
- N(2)-acetyl-L-ornithine + Water <-> Acetate + Ornithine in the cytosol. Acetylornithine deacetylase, reversible (EC 3.5.1.14, 3.5.1.16), encoded by 451640.5.1110_8.peg.
- Carbamoyl phosphate + Ornithine <-> L-citrulline + proton + hydrogenphosphate in the cytosol. ornithine carbamoyltransferase (EC 2.1.3.3), encoded by 451640.5.2069_21.peg.
- 2-acetamido-5-oxopentanoate + Nicotinamide adenine dinucleotide phosphate + hydrogenphosphate <-> N-acetyl-L-gamma-glutamyl phosphate(3-) + proton + Nicotinamide adenine dinucleotide phosphate - reduced in the cytosol. N-acetyl-g-glutamyl-phosphate reductase (EC 1.2.1.38), encoded by 451640.5.1472_5.peg.
- L-Glutamate 5-semialdehyde -> 1-Pyrroline-5-carboxylate + Water + proton in the cytosol. L-Glutamate 5-Semialdehyde Dehydratase (Spontaneous), no gene assigned.
- S-Adenosylmethioninamine + Putrescine -> 5-Methylthioadenosine + proton + Spermidine in the cytosol. Spermidine Synthase (EC 2.5.1.16), encoded by 451640.5.peg.1252.

Genes: 451640.5.1471_19_1.peg, 451640.5.1110_8.peg, 451640.5.1472_5.peg, 451640.5.2069_21.peg, 451640.5.peg.1252